One subsystem of Lactobacillus reuteri strain JCM 1081 (Tjmoutinho/Lactobacillus), a genome-scale metabolic model of Limosilactobacillus reuteri: 3 reactions and 2 genes.
The model file names no subsystems; reactions are grouped by the subsystem or pathway that their identifiers have in BiGG, VMH, KEGG or MetaCyc, so a group may be only a fragment of its pathway.

reaction | equation | compartment | EC | gene rule | PMID
(R,R)-Butane-2,3-diol:NAD+ oxidoreductase | NAD + BDOH ⇌ NADH + H+ + ACTN | cytosol | 1.1.1.4 | 1598_._309_._peg_._1924 | -
(R)-Acetoin racemase | ACTN ⇌ (S)-Acetoin | cytosol | 5.1.2.4 | 1598_._309_._peg_._434 | -
Acetoin:NAD+ oxidoreductase | NAD + ACTN ⇌ NADH + H+ + DTYL | cytosol | 1.1.1.-, 1.1.1.304, 1.1.1.5 | 1598_._309_._peg_._1924 | -

Subsystem: Butanoate metabolism